One subsystem of Diaphorobacter-nitroreducens (paromita98/RECONSTRUCTION-OF-GENOME-SCALE-METABOLIC-MODEL), a genome-scale metabolic model of Diaphorobacter nitroreducens: 6 reactions and 2 genes.

- Fumarate + Menaquinol 8 => Succinate + Menaquinone 8 in the cytosol. fumarate reductase (EC 1.3.5.1), encoded by NZ_CP016278_1_500539_499844.
- Succinate + Ubiquinone-8 => Fumarate + Ubiquinol-8 in the cytosol. fumarate reductase complex (i.e. FRD, involved in anaerobic respiration, repressed in aerobic respiration) (EC 1.3.5.1), encoded by NZ_CP016278_1_500539_499844 or NZ_CP016278_1_502375_500573.
- Fumarate + 2-Demethylmenaquinol 8 => Succinate + 2-Demethylmenaquinone 8 in the cytosol. fumarate reductase (EC 1.3.5.1), encoded by NZ_CP016278_1_500539_499844.
- Succinate + Ubiquinone-6 => Fumarate + Ubiquinol-6 in the cytosol. Succinic dehydrogenase (EC 1.3.5.1), encoded by NZ_CP016278_1_500539_499844 or NZ_CP016278_1_502375_500573.
- Fumarate [cytosol] + mql7 [extracellular space] <=> Succinate [cytosol] + Menaquinone 7 [extracellular space]. succinate dehydrogenase (menaquinol 7:0 proton) (EC 1.3.5.1), encoded by NZ_CP016278_1_500539_499844.
- Fumarate [cytosol] + methymenaquinol 7 [extracellular space] => Succinate [cytosol] + methylmenaquinone 7 [extracellular space]. succinate dehydrogenase (methylmenaquinol 7: 0proton) (EC 1.3.5.1), encoded by NZ_CP016278_1_500539_499844.

Genes: NZ_CP016278_1_500539_499844, NZ_CP016278_1_502375_500573

Subsystem: NADH to fumarate electron transfer